Starch and sucrose metabolism in Spiroplasma chrysopicola DF-1
Subsystem of KBase model GCF_000400935.1, a genome-scale metabolic model of Spiroplasma chrysopicola DF-1. It holds 3 reactions and 1 gene.
The model file names no subsystems; reactions are grouped by the subsystem or pathway that their identifiers have in BiGG, VMH, KEGG or MetaCyc, so a group may be only a fragment of its pathway.

- H2O + CELB -> 2 beta-D-Glucose in the cytosol. cellobiose glucohydrolase (EC 3.2.1.21), encoded by SCHRY_RS00365.
- H2O + CELB -> 2 D-Glucose in the cytosol. cellobiose glucohydrolase (EC 3.2.1.21, 3.2.1.74), encoded by SCHRY_RS00365.
- D-Glucose + D-glucose-6-phosphate -> H2O + Trehalose 6-phosphate in the cytosol. alpha,alpha-Trehalose-6-phosphate phosphoglucohydrolase (EC 3.2.1.122, 3.2.1.93), no gene assigned.